One subsystem of 1196172.3 (emmamglass/PATHGENN), a genome-scale metabolic model of Listeria monocytogenes serotype 4b str. 02-1289: 6 reactions and 6 genes.
The model file names no subsystems; reactions are grouped by the subsystem or pathway that their identifiers have in BiGG, VMH, KEGG or MetaCyc, so a group may be only a fragment of its pathway.
Identifiers like lmf:LMOf2365_1588 are KEGG genes, often of other species, which seem to stand in for this genome's matching genes.

1. Isocitrate Dehydrogenase (Nadp+), EC 1.1.1.42
   NADP + Isocitrate → NADPH + CO2 + 2-Oxoglutarate  (cytosol)
   Genes: lmf:LMOf2365_1588

2. Cytosol Aminopeptidase, EC 3.4.11.1, 3.4.11.2, 3.4.11.23
   R-S-Cysteinylglycine + H2O ⇌ R-S-Alanine + Glycine  (cytosol)
   Genes: sele:ADJ74_08020

3. L-cysteinylglycine dipeptidase, EC 3.4.11.1, 3.4.11.2, 3.4.11.23
   Cys-Gly + H2O ⇌ Glycine + L-Cysteine  (cytosol)
   Genes: sele:ADJ74_08020

4. Gamma-Glutamylcysteine Synthetase, EC 6.3.2.2
   ATP + L-Glutamate + L-Cysteine → gamma-Glutamylcysteine + ADP + Phosphate + H+  (cytosol)
   Genes: lmf:LMOf2365_2760

5. GLUTATHIONE PEROXIDASE 6, EC 1.11.1.9
   H2O2 + 2 GSH → 2 H2O + Oxidized glutathione  (cytosol)
   Genes: lmf:LMOf2365_1004

6. Glutathione Reductase (Nadph), EC 1.6.4.2, 1.8.1.7
   NADPH + H+ + Oxidized glutathione ⇌ NADP + 2 GSH  (cytosol)
   Genes: lmf:LMOf2365_1452 or lmf:LMOf2365_0928

Genes: lmf:LMOf2365_1004, lmf:LMOf2365_1588, sele:ADJ74_08020, lmf:LMOf2365_1452, lmf:LMOf2365_0928, lmf:LMOf2365_2760

Subsystem: Glutathione metabolism